Pathway: Metabolic pathways - Acinetobacter baumannii AB031 (part 6 of 7)
KEGG pathway abaa01100
Organism: Acinetobacter baumannii AB031 (Prokaryotes > Bacteria > other Gammaproteobacteria > Acinetobacter)
The steps and any description are KEGG's general ones. This genome's genes are matched to them by orthology.

[Further reactions]
4-Hydroxyphenylacetate <=> 3,4-Dihydroxyphenylacetate. 4-Hydroxyphenylacetate + Oxygen + NADH + H+ <=> 3,4-Dihydroxyphenylacetate + NAD+ + H2O (R02698, EC 1.14.14.9). Catalysed by 4-hydroxyphenylacetate 3-hydroxylase, reductase component: IX88_11460.
Feruloyl-CoA <=> 4-Hydroxy-3-methoxyphenyl-beta-hydroxypropanoyl-CoA. Feruloyl-CoA + H2O <=> 4-Hydroxy-3-methoxyphenyl-beta-hydroxypropanoyl-CoA (R05772, EC 4.1.2.61). Catalysed by feruloyl-CoA hydratase/lyase: IX88_07805.
4-Hydroxy-3-methoxyphenyl-beta-hydroxypropanoyl-CoA <=> 4-Hydroxy-3-methoxy-benzaldehyde. 4-Hydroxy-3-methoxyphenyl-beta-hydroxypropanoyl-CoA <=> 4-Hydroxy-3-methoxy-benzaldehyde + Acetyl-CoA (R05773, EC 4.1.2.61). Catalysed by feruloyl-CoA hydratase/lyase: IX88_07805.
4-Hydroxy-3-methoxy-benzaldehyde <=> Vanillate. 4-Hydroxy-3-methoxy-benzaldehyde + NAD+ + H2O <=> Vanillate + NADH + H+ (R05699, EC 1.2.1.67). Catalysed by vanillin dehydrogenase: IX88_07800.
Ferulate <=> Feruloyl-CoA. Ferulate + CoA + ATP <=> Feruloyl-CoA + Products of ATP breakdown (R05744, EC 6.2.1.34). Catalysed by trans-feruloyl-CoA synthase: IX88_07795.
4-Coumaryl alcohol <=> p-Hydroxyphenyl lignin (R04007, EC 1.11.1.21). Catalysed by catalase-peroxidase: IX88_04340.
Coniferyl alcohol <=> Guaiacyl lignin (R02596, EC 1.11.1.21). Catalysed by catalase-peroxidase: IX88_04340.
Sinapyl alcohol <=> Syringyl lignin (R03919, EC 1.11.1.21). Catalysed by catalase-peroxidase: IX88_04340.
Itaconate <=> Itaconyl-CoA. ATP + Itaconate + CoA <=> ADP + Orthophosphate + Itaconyl-CoA (R02404, EC 6.2.1.5). Catalysed by succinyl-CoA synthetase alpha subunit: IX88_16675; succinyl-CoA synthetase beta subunit: sucC.
GTP <=> GMP. GTP + H2O <=> GMP + Diphosphate (R00426, EC 3.6.1.9). Catalysed by nucleoside triphosphate diphosphatase: IX88_05110.
GTP <=> Guanosine 3'-diphosphate 5'-triphosphate. ATP + GTP <=> AMP + Guanosine 3'-diphosphate 5'-triphosphate (R00429, EC 2.7.6.5). Catalysed by GTP pyrophosphokinase: IX88_05100; GTP diphosphokinase / guanosine-3',5'-bis(diphosphate) 3'-diphosphatase: IX88_00635.
Guanosine 3'-diphosphate 5'-triphosphate <=> Guanosine 3',5'-bis(diphosphate). Guanosine 3'-diphosphate 5'-triphosphate + H2O <=> Guanosine 3',5'-bis(diphosphate) + Orthophosphate (R03409, EC 3.6.1.11, 3.6.1.40). Catalysed by exopolyphosphatase / guanosine-5'-triphosphate,3'-diphosphate pyrophosphatase: IX88_05240.
Guanosine 3',5'-bis(diphosphate) <=> GDP. Guanosine 3',5'-bis(diphosphate) + H2O <=> GDP + Diphosphate (R00336, EC 3.1.7.2). Catalysed by GTP diphosphokinase / guanosine-3',5'-bis(diphosphate) 3'-diphosphatase: IX88_00635.
GTP <=> 3',5'-Cyclic GMP. GTP <=> 3',5'-Cyclic GMP + Diphosphate (R00434, EC 4.6.1.1). Catalysed by adenylate cyclase: IX88_10045.
Guanine <=> GMP. GMP + Diphosphate <=> Guanine + 5-Phospho-alpha-D-ribose 1-diphosphate (R01229, EC 2.4.2.22, 2.4.2.8). Catalysed by hypoxanthine phosphoribosyltransferase: IX88_02250; xanthine phosphoribosyltransferase: IX88_18115.
Xanthine <=> Xanthosine 5'-phosphate. Xanthosine 5'-phosphate + Diphosphate <=> Xanthine + 5-Phospho-alpha-D-ribose 1-diphosphate (R02142, EC 2.4.2.22, 2.4.2.8). Catalysed by hypoxanthine phosphoribosyltransferase: IX88_02250; xanthine phosphoribosyltransferase: IX88_18115.
Xanthosine 5'-phosphate <=> Xanthosine. Xanthosine 5'-phosphate + H2O <=> Xanthosine + Orthophosphate (R02719, EC 3.1.3.5). Catalysed by 5'-nucleotidase: IX88_10750; 5'/3'-nucleotidase: IX88_15360.
Xanthosine <=> Xanthine. Xanthosine + Orthophosphate <=> Xanthine + alpha-D-Ribose 1-phosphate (R02297, EC 2.4.2.1). Catalysed by purine/pyrimidine-nucleoside phosphorylase: IX88_03910.
dGTP <=> dGMP. dGTP + H2O <=> dGMP + Diphosphate (R01855, EC 3.6.1.-). Catalysed by XTP/dITP diphosphohydrolase: IX88_04645.
dGTP <=> Deoxyguanosine. dGTP + H2O <=> Deoxyguanosine + Triphosphate (R01856, EC 3.1.5.1). Catalysed by dGTPase: IX88_15955.
Deoxyguanosine <=> dGMP. dGMP + H2O <=> Deoxyguanosine + Orthophosphate (R01968, EC 3.1.3.5). Catalysed by 5'-nucleotidase: IX88_10750; 5'/3'-nucleotidase: IX88_15360.
Dihydrofolate <=> Folate. Dihydrofolate + NAD+ <=> Folate + NADH + H+ (R02235, EC 1.5.1.3). Catalysed by dihydrofolate reductase: IX88_04585.
Folate <=> Tetrahydrofolate. Tetrahydrofolate + 2 NAD+ <=> Folate + 2 NADH + 2 H+ (R00937, EC 1.5.1.3). Catalysed by dihydrofolate reductase: IX88_04585.
Tetrahydrofolate <=> 10-Formyltetrahydrofolate. 10-Formyltetrahydrofolate + H2O <=> Formate + Tetrahydrofolate (R00944, EC 3.5.1.10). Catalysed by formyltetrahydrofolate deformylase: IX88_04555.
Folinic acid <=> 5,10-Methenyltetrahydrofolate. ATP + Folinic acid + H+ <=> ADP + Orthophosphate + 5,10-Methenyltetrahydrofolate (R02301, EC 6.3.3.2). Catalysed by 5-formyltetrahydrofolate cyclo-ligase: IX88_07200.
Tetrahydrofolate <=> 10-Formyltetrahydrofolate. L-Methionyl-tRNA + 10-Formyltetrahydrofolate <=> Tetrahydrofolate + N-Formylmethionyl-tRNA (R03940, EC 2.1.2.9). Catalysed by methionyl-tRNA formyltransferase: IX88_02075.
Tetrahydrofolate <=> 5,10-Methenyltetrahydrofolate. 5'-Phosphoribosylglycinamide + 5,10-Methenyltetrahydrofolate + H2O <=> 5'-Phosphoribosyl-N-formylglycinamide + Tetrahydrofolate (R04326, EC 2.1.2.2). Catalysed by phosphoribosylglycinamide formyltransferase 1: IX88_16060.
Folate <=> Tetrahydrofolate. Tetrahydrofolate + 2 NADP+ <=> Folate + 2 NADPH + 2 H+ (R00940, EC 1.5.1.3). Catalysed by dihydrofolate reductase: IX88_04585.
Dihydrofolate <=> Folate. Dihydrofolate + NADP+ <=> Folate + NADPH + H+ (R02236, EC 1.5.1.3). Catalysed by dihydrofolate reductase: IX88_04585.
L-Methionine <=> Methanethiol. O-Acetyl-L-homoserine + Methanethiol <=> L-Methionine + Acetate (R00651, EC 2.5.1.49). Catalysed by O-acetylhomoserine (thiol)-lyase: IX88_00890.
Thiosulfate <=> Sulfite. Thiosulfate + Cyanide ion <=> Sulfite + Thiocyanate (R01931, EC 2.8.1.1). Catalysed by thiosulfate/3-mercaptopyruvate sulfurtransferase: IX88_01715.
P1,P4-Bis(5'-adenosyl)tetraphosphate <=> ADP. P1,P4-Bis(5'-adenosyl)tetraphosphate + H2O <=> 2 ADP (R00125, EC 3.6.1.41). Catalysed by bis(5'-nucleosyl)-tetraphosphatase (symmetrical): IX88_17925.
Adenosine <=> Adenine. Adenosine + Orthophosphate <=> Adenine + alpha-D-Ribose 1-phosphate (R01561, EC 2.4.2.1). Catalysed by purine-nucleoside/S-methyl-5'-thioadenosine phosphorylase / adenosine deaminase: IX88_06195; purine/pyrimidine-nucleoside phosphorylase: IX88_03910.
ATP <=> AMP. ATP + H2O <=> AMP + Diphosphate (R00087, EC 3.6.1.9). Catalysed by nucleoside triphosphate diphosphatase: IX88_05110.
ATP <=> 3',5'-Cyclic AMP. ATP <=> 3',5'-Cyclic AMP + Diphosphate (R00089, EC 4.6.1.1). Catalysed by adenylate cyclase: IX88_10045.
3',5'-Cyclic AMP <=> AMP. 3',5'-Cyclic AMP + H2O <=> AMP (R00191, EC 3.1.4.53). Catalysed by 3',5'-cyclic-AMP phosphodiesterase: IX88_03475.
dADP <=> dAMP. ATP + dAMP <=> ADP + dADP (R01547, EC 2.7.4.3). Catalysed by adenylate kinase: IX88_07135.
dAMP <=> Deoxyadenosine. dAMP + H2O <=> Deoxyadenosine + Orthophosphate (R02088, EC 3.1.3.5). Catalysed by 5'-nucleotidase: IX88_10750; 5'/3'-nucleotidase: IX88_15360.
Deoxyadenosine <=> Deoxyinosine. Deoxyadenosine + H2O <=> Deoxyinosine + Ammonia (R02556, EC 3.5.4.4). Catalysed by adenosine deaminase: IX88_05550.
Dimethyl sulfone <=> Methanesulfonic acid. Dimethyl sulfone + 2 Reduced FMN + 2 Oxygen <=> Methanesulfonic acid + Formaldehyde + 2 FMN + 2 H2O (R10203, EC 1.14.14.35). Catalysed by dimethylsulfone monooxygenase: IX88_01310.
Methanesulfonic acid <=> Sulfite. Methanesulfonic acid + Reduced FMN + Oxygen <=> FMN + Sulfite + H2O + Formaldehyde (R10206, EC 1.14.14.34, 1.14.14.5). Catalysed by FMN reductase: IX88_01305; alkanesulfonate monooxygenase: IX88_02455.
Cob(I)yrinate a,c diamide <=> Adenosyl cobyrinate a,c diamide. Cob(I)yrinate a,c diamide + ATP <=> Adenosyl cobyrinate a,c diamide + Triphosphate (R05220, EC 2.5.1.17). Catalysed by cob(I)alamin adenosyltransferase: IX88_17565.
Hypoxanthine <=> Adenine. Adenine + H2O <=> Hypoxanthine + Ammonia (R01244, EC 3.5.4.2). Catalysed by adenine deaminase: IX88_07925.
IMP <=> Hypoxanthine. IMP + Diphosphate <=> Hypoxanthine + 5-Phospho-alpha-D-ribose 1-diphosphate (R01132, EC 2.4.2.8). Catalysed by hypoxanthine phosphoribosyltransferase: IX88_02250.
Dimethylallyl diphosphate <=> tRNA containing 6-isopentenyladenosine. Dimethylallyl diphosphate + tRNA adenine <=> Diphosphate + tRNA containing 6-isopentenyladenosine (R01122, EC 2.5.1.75). Catalysed by tRNA dimethylallyltransferase: IX88_13110.
3-Methyl-2-oxobutanoic acid <=> L-Valine. L-Valine + Pyruvate <=> 3-Methyl-2-oxobutanoic acid + L-Alanine (R01215, EC 2.6.1.66). Catalysed by alanine-synthesizing transaminase: IX88_09290.
D-Fructose 1-phosphate <=> Glycerone phosphate. D-Fructose 1-phosphate <=> Glycerone phosphate + D-Glyceraldehyde (R02568, EC 4.1.2.13). Catalysed by fructose-bisphosphate aldolase, class II: IX88_09745.
D-Fructose 1-phosphate <=> D-Fructose 1,6-bisphosphate. ATP + D-Fructose 1-phosphate <=> ADP + D-Fructose 1,6-bisphosphate (R13203, EC 2.7.1.56). Catalysed by 1-phosphofructokinase: IX88_11925.
D-Fructose <=> D-Fructose 1-phosphate. Protein N(pi)-phospho-L-histidine + D-Fructose <=> Protein histidine + D-Fructose 1-phosphate (R03232, EC 2.7.1.202). Catalysed by fructose PTS system EIIBC or EIIC component: IX88_11930.
alpha-D-Glucose <=> beta-D-Glucose (R01602, EC 5.1.3.3). Catalysed by aldose 1-epimerase: IX88_06830.
CTP <=> CMP. CTP + H2O <=> CMP + Diphosphate (R00515, EC 3.6.1.9, 3.6.1.-). Catalysed by nucleoside triphosphate diphosphatase: IX88_05110; nucleoside triphosphate pyrophosphatase: IX88_17065.
CMP <=> Cytidine. CMP + H2O <=> Cytidine + Orthophosphate (R00511, EC 3.1.3.5). Catalysed by 5'-nucleotidase: IX88_10750; 5'/3'-nucleotidase: IX88_15360.
Cytidine <=> Cytosine. Cytidine + Orthophosphate <=> Cytosine + alpha-D-Ribose 1-phosphate (R02296, EC 2.4.2.2). Catalysed by purine/pyrimidine-nucleoside phosphorylase: IX88_03910.
CDP <=> CMP. ATP + CMP <=> ADP + CDP (R00512, EC 2.7.4.25). Catalysed by CMP/dCMP kinase: IX88_09875.
dCTP <=> dUTP. dCTP + H2O <=> dUTP + Ammonia (R02325, EC 3.5.4.13). Catalysed by dCTP deaminase: dcd (IX88_05915).
dUDP <=> dUMP. ATP + dUMP <=> ADP + dUDP (R02098, EC 2.7.4.9). Catalysed by dTMP kinase: IX88_15840.
Cadaverine <=> 5-Aminopentanal. Cadaverine + H2O + Oxygen <=> 5-Aminopentanal + Ammonia + Hydrogen peroxide (R06740, EC 1.4.3.21). Catalysed by primary-amine oxidase: tynA (IX88_11450).
L-Serine <=> D-Serine (R00589, EC 5.1.1.10). Catalysed by amino-acid racemase: IX88_13550.
D-Serine <=> Pyruvate. D-Serine <=> Pyruvate + Ammonia (R00221, EC 4.3.1.18). Catalysed by D-serine dehydratase: IX88_06885.
L-Serine <=> 5,10-Methylenetetrahydromethanopterin. L-Serine + 5,6,7,8-Tetrahydromethanopterin <=> 5,10-Methylenetetrahydromethanopterin + Glycine + H2O (R09099, EC 2.1.2.1). Catalysed by glycine hydroxymethyltransferase: glyA.
D-Glycerate <=> 2-Hydroxy-3-oxopropanoate. D-Glycerate + NAD+ <=> 2-Hydroxy-3-oxopropanoate + NADH + H+ (R01745, EC 1.1.1.60). Catalysed by 2-hydroxy-3-oxopropionate reductase: IX88_11140.
D-Glycerate <=> 2-Hydroxy-3-oxopropanoate. D-Glycerate + NADP+ <=> 2-Hydroxy-3-oxopropanoate + NADPH + H+ (R01747, EC 1.1.1.60). Catalysed by 2-hydroxy-3-oxopropionate reductase: IX88_11140.
N-Acetyl-D-glucosamine <=> N-Acetyl-alpha-D-glucosamine 1-phosphate. N-Acetyl-D-glucosamine + ATP <=> N-Acetyl-alpha-D-glucosamine 1-phosphate + ADP (R08968, EC 2.7.1.162, 2.7.1.-). Catalysed by N-acetylmuramate 1-kinase: IX88_09760.
Chitobiose <=> N-Acetyl-D-glucosamine. Chitobiose + H2O <=> 2 N-Acetyl-D-glucosamine (R00022, EC 3.2.1.52). Catalysed by beta-N-acetylhexosaminidase: IX88_04765.
Uroporphyrinogen I <=> Coproporphyrinogen I. Uroporphyrinogen I <=> Coproporphyrinogen I + 4 CO2 (R04972, EC 4.1.1.37). Catalysed by uroporphyrinogen decarboxylase: IX88_15150.
Heme <=> Heme O. Heme + H2O + trans,trans-Farnesyl diphosphate <=> Heme O + Diphosphate (R07411, EC 2.5.1.141). Catalysed by heme o synthase: IX88_13400.
Hydroxyproline <=> L-1-Pyrroline-3-hydroxy-5-carboxylate. Hydroxyproline + NAD+ <=> L-1-Pyrroline-3-hydroxy-5-carboxylate + NADH + H+ (R03291, EC 1.5.1.2). Catalysed by pyrroline-5-carboxylate reductase: IX88_05255, IX88_08250.
Hydroxyproline <=> L-1-Pyrroline-3-hydroxy-5-carboxylate. Hydroxyproline + NADP+ <=> L-1-Pyrroline-3-hydroxy-5-carboxylate + NADPH + H+ (R03293, EC 1.5.1.2). Catalysed by pyrroline-5-carboxylate reductase: IX88_05255, IX88_08250.
alpha-D-Ribose 1-phosphate <=> D-Ribose 5-phosphate (R01057, EC 5.4.2.2). Catalysed by phosphomannomutase / phosphoglucomutase: IX88_06410.
UMP <=> UTP. UTP + H2O <=> UMP + Diphosphate (R00662, EC 3.6.1.9, 3.6.1.-). Catalysed by nucleoside triphosphate diphosphatase: IX88_05110; nucleoside triphosphate pyrophosphatase: IX88_17065.
UMP <=> Uridine. UMP + H2O <=> Uridine + Orthophosphate (R00963, EC 3.1.3.5). Catalysed by 5'-nucleotidase: IX88_10750; 5'/3'-nucleotidase: IX88_15360.
UMP <=> Uracil. UMP + Diphosphate <=> Uracil + 5-Phospho-alpha-D-ribose 1-diphosphate (R00966, EC 2.4.2.9). Catalysed by uracil phosphoribosyltransferase: upp (IX88_05805).
Thiamin diphosphate <=> Thiamin monophosphate. Thiamin diphosphate + H2O <=> Thiamin monophosphate + Orthophosphate (R00615, EC 3.6.1.-). Catalysed by ribosome biogenesis GTPase / thiamine phosphate phosphatase: IX88_04855.
Thiamin diphosphate <=> Thiamin triphosphate. Thiamin diphosphate + ADP <=> Thiamin triphosphate + AMP (R11319, EC 2.7.4.3). Catalysed by adenylate kinase: IX88_07135.
1-Phosphatidyl-D-myo-inositol <=> Inositol 1-phosphate. 1-Phosphatidyl-D-myo-inositol + H2O <=> Inositol 1-phosphate + 1,2-Diacyl-sn-glycerol (R03332, EC 3.1.4.3). Catalysed by phospholipase C: IX88_02540, IX88_12760.
Inositol 1-phosphate <=> myo-Inositol. Inositol 1-phosphate + H2O <=> myo-Inositol + Orthophosphate (R01185, EC 3.1.3.25). Catalysed by myo-inositol-1(or 4)-monophosphatase: IX88_00295.
Menaquinone <=> Menaquinol. Menaquinone + H+ + NADH <=> Menaquinol + NAD+ (R02964, EC 1.6.5.2). Catalysed by NAD(P)H dehydrogenase (quinone): IX88_17030; NAD(P)H dehydrogenase (quinone): IX88_06200, IX88_16780, IX88_18120.
4-Hydroxybenzoate <=> 3,4-Dihydroxybenzoate. 4-Hydroxybenzoate + Oxygen + NADPH + H+ <=> 3,4-Dihydroxybenzoate + NADP+ + H2O (R01298, EC 1.14.13.2). Catalysed by p-hydroxybenzoate 3-monooxygenase: IX88_08640.
2-Polyprenyl-6-methoxyphenol <=> 2-Polyprenyl-6-methoxy-1,4-benzoquinone. 2-Polyprenyl-6-methoxyphenol + Oxygen <=> 2-Polyprenyl-6-methoxy-1,4-benzoquinone + H2O (R08773, EC 1.14.13.-). Catalysed by 2-octaprenyl-6-methoxyphenol hydroxylase: IX88_07240.
2-Polyprenyl-6-methoxy-1,4-benzoquinone <=> 2-Polyprenyl-3-methyl-6-methoxy-1,4-benzoquinone. 2-Polyprenyl-6-methoxy-1,4-benzoquinone + S-Adenosyl-L-methionine <=> 2-Polyprenyl-3-methyl-6-methoxy-1,4-benzoquinone + S-Adenosyl-L-homocysteine (R08774). Catalysed by demethylmenaquinone methyltransferase / 2-methoxy-6-polyprenyl-1,4-benzoquinol methylase: IX88_04055.
2-Polyprenyl-3-methyl-6-methoxy-1,4-benzoquinone <=> 2-Polyprenyl-3-methyl-5-hydroxy-6-methoxy-1,4-benzoquinone. 2-Polyprenyl-3-methyl-6-methoxy-1,4-benzoquinone + Reduced acceptor + Oxygen <=> 2-Polyprenyl-3-methyl-5-hydroxy-6-methoxy-1,4-benzoquinone + Acceptor + H2O (R08775, EC 1.14.13.-). Catalysed by 3-demethoxyubiquinol 3-hydroxylase: IX88_13210.
Links Ubiquinol and Ubiquinone. 2 Ubiquinol + Oxygen + 4 H+ <=> 2 Ubiquinone + 2 H2O + 4 H+ (R11325, EC 7.1.1.7). Catalysed by cytochrome bd ubiquinol oxidase subunit I: IX88_09135, IX88_11805; cytochrome bd ubiquinol oxidase subunit II: IX88_09130, IX88_11810.
Links Ubiquinol and Ubiquinone. 2 Ubiquinol + Oxygen + 8 H+ <=> 2 Ubiquinone + 2 H2O + 8 H+ (R11335, EC 7.1.1.3). Catalysed by cytochrome o ubiquinol oxidase subunit II: IX88_13380; cytochrome o ubiquinol oxidase subunit I: IX88_13385.
meso-2,6-Diaminoheptanedioate <=> UDP-N-acetylmuramoyl-L-alanyl-gamma-D-glutamyl-meso-2,6-diaminopimelate. ATP + UDP-N-acetylmuramoyl-L-alanyl-D-glutamate + meso-2,6-Diaminoheptanedioate <=> ADP + Orthophosphate + UDP-N-acetylmuramoyl-L-alanyl-gamma-D-glutamyl-meso-2,6-diaminopimelate (R02788, EC 6.3.2.13). Catalysed by UDP-N-acetylmuramoyl-L-alanyl-D-glutamate--2,6-diaminopimelate ligase: IX88_00765.
UDP-N-acetylmuramoyl-L-alanyl-gamma-D-glutamyl-meso-2,6-diaminopimelate <=> UDP-N-acetylmuramoyl-L-alanyl-D-glutamyl-6-carboxy-L-lysyl-D-alanyl-D-alanine. ATP + UDP-N-acetylmuramoyl-L-alanyl-gamma-D-glutamyl-meso-2,6-diaminopimelate + D-Alanyl-D-alanine <=> ADP + Orthophosphate + UDP-N-acetylmuramoyl-L-alanyl-D-glutamyl-6-carboxy-L-lysyl-D-alanyl-D-alanine (R04617, EC 6.3.2.10). Catalysed by UDP-N-acetylmuramoyl-tripeptide--D-alanyl-D-alanine ligase: IX88_00760.
UDP-N-acetylmuramoyl-L-alanyl-D-glutamyl-6-carboxy-L-lysyl-D-alanyl-D-alanine <=> Undecaprenyl-diphospho-N-acetylmuramoyl-L-alanyl-D-glutamyl-meso-2,6-diaminopimeloyl-D-alanyl-D-alanine. UDP-N-acetylmuramoyl-L-alanyl-D-glutamyl-6-carboxy-L-lysyl-D-alanyl-D-alanine + di-trans,poly-cis-Undecaprenyl phosphate <=> UMP + Undecaprenyl-diphospho-N-acetylmuramoyl-L-alanyl-D-glutamyl-meso-2,6-diaminopimeloyl-D-alanyl-D-alanine (R05630, EC 2.7.8.13). Catalysed by phospho-N-acetylmuramoyl-pentapeptide-transferase: IX88_00755.
Undecaprenyl-diphospho-N-acetylmuramoyl-L-alanyl-D-glutamyl-meso-2,6-diaminopimeloyl-D-alanyl-D-alanine <=> Undecaprenyl-diphospho-N-acetylmuramoyl-(N-acetylglucosamine)-L-alanyl-D-glutamyl-meso-2,6-diaminopimeloyl-D-alanyl-D-alanine. Undecaprenyl-diphospho-N-acetylmuramoyl-L-alanyl-D-glutamyl-meso-2,6-diaminopimeloyl-D-alanyl-D-alanine + UDP-N-acetyl-alpha-D-glucosamine <=> Undecaprenyl-diphospho-N-acetylmuramoyl-(N-acetylglucosamine)-L-alanyl-D-glutamyl-meso-2,6-diaminopimeloyl-D-alanyl-D-alanine + UDP (R05032, EC 2.4.1.227). Catalysed by UDP-N-acetylglucosamine--N-acetylmuramyl-(pentapeptide) pyrophosphoryl-undecaprenol N-acetylglucosamine transferase: murG (IX88_01465).
UDP-glucose <=> D-Glucose 1-phosphate. UDP-glucose + H2O <=> UMP + D-Glucose 1-phosphate (R00287, EC 3.6.1.9). Catalysed by nucleoside triphosphate diphosphatase: IX88_05110.
UDP-glucose <=> alpha,alpha'-Trehalose 6-phosphate. UDP-glucose + alpha-D-Glucose 6-phosphate <=> UDP + alpha,alpha'-Trehalose 6-phosphate (R02737, EC 2.4.1.15). Catalysed by trehalose 6-phosphate synthase: IX88_06005.
alpha,alpha'-Trehalose 6-phosphate <=> alpha,alpha-Trehalose. alpha,alpha'-Trehalose 6-phosphate + H2O <=> alpha,alpha-Trehalose + Orthophosphate (R02778, EC 3.1.3.12). Catalysed by trehalose 6-phosphate phosphatase: IX88_06010.
D-Glucarate <=> 5-Dehydro-4-deoxy-D-glucarate. D-Glucarate <=> 5-Dehydro-4-deoxy-D-glucarate + H2O (R02752, EC 4.2.1.40). Catalysed by glucarate dehydratase: gudD (IX88_07750).
5-Dehydro-4-deoxy-D-glucarate <=> 2,5-Dioxopentanoate. 5-Dehydro-4-deoxy-D-glucarate <=> 2,5-Dioxopentanoate + H2O + CO2 (R02279, EC 4.2.1.41). Catalysed by 5-dehydro-4-deoxyglucarate dehydratase: IX88_07755.
D-Glucarate <=> 2-Dehydro-3-deoxy-D-glucarate. D-Glucarate <=> 2-Dehydro-3-deoxy-D-glucarate + H2O (R08056, EC 4.2.1.40). Catalysed by glucarate dehydratase: gudD.
L-Arabinonate <=> 2-Dehydro-3-deoxy-L-arabinonate. L-Arabinonate <=> 2-Dehydro-3-deoxy-L-arabinonate + H2O (R02522, EC 4.2.1.25). Catalysed by L-arabonate dehydrase: IX88_11380.
O-Succinyl-L-homoserine <=> L-Homocysteine. O-Succinyl-L-homoserine + Hydrogen sulfide <=> L-Homocysteine + Succinate (R01288, EC 2.5.1.-). Catalysed by O-succinylhomoserine sulfhydrylase: IX88_10360.
Toluate <=> cis-1,2-Dihydroxy-4-methylcyclohexa-3,5-diene-1-carboxylate. Toluate + Oxygen + NADPH + H+ <=> cis-1,2-Dihydroxy-4-methylcyclohexa-3,5-diene-1-carboxylate + NADP+ (R05291, EC 1.14.12.-). Catalysed by benzoate/toluate 1,2-dioxygenase subunit alpha: IX88_08145; benzoate/toluate 1,2-dioxygenase subunit beta: IX88_08140; benzoate/toluate 1,2-dioxygenase reductase component: IX88_08135.
cis-1,2-Dihydroxy-4-methylcyclohexa-3,5-diene-1-carboxylate <=> 4-Methylcatechol. cis-1,2-Dihydroxy-4-methylcyclohexa-3,5-diene-1-carboxylate + NADP+ <=> 4-Methylcatechol + CO2 + NADPH + H+ (R05293, EC 1.3.1.67). Catalysed by dihydroxycyclohexadiene carboxylate dehydrogenase: IX88_08130.
(Indol-3-yl)acetamide <=> Indole-3-acetate. (Indol-3-yl)acetamide + H2O <=> Indole-3-acetate + Ammonia (R03096, EC 3.5.1.4). Catalysed by amidase: IX88_11500.
3-Oxoadipyl-CoA <=> 3-Oxoadipate. Succinyl-CoA + 3-Oxoadipate <=> Succinate + 3-Oxoadipyl-CoA (R02990, EC 2.8.3.6). Catalysed by 3-oxoadipate CoA-transferase, alpha subunit: IX88_08750, IX88_11415, IX88_11635; 3-oxoadipate CoA-transferase, beta subunit: IX88_08755, IX88_11420, IX88_11630.
3,4-Dihydroxyphenylacetaldehyde <=> 3,4-Dihydroxyphenylacetate. 3,4-Dihydroxyphenylacetaldehyde + NAD+ + H2O <=> 3,4-Dihydroxyphenylacetate + NADH + H+ (R03300, EC 1.2.1.39). Catalysed by phenylacetaldehyde dehydrogenase: IX88_11440.
L-Formylkynurenine <=> Formylanthranilate. L-Formylkynurenine + H2O <=> Formylanthranilate + L-Alanine (R03936, EC 3.7.1.3). Catalysed by kynureninase: IX88_11985.
Anthranilate <=> L-Kynurenine. L-Kynurenine + H2O <=> Anthranilate + L-Alanine (R00987, EC 3.7.1.3). Catalysed by kynureninase: IX88_11985.
3-Hydroxyanthranilate <=> Cinnavalininate. 2 3-Hydroxyanthranilate + 4 Oxygen <=> Cinnavalininate + 2 Superoxide + 2 Hydrogen peroxide + 2 H+ (R02670, EC 1.11.1.21, 1.11.1.6). Catalysed by catalase: IX88_08615, katE (IX88_08890); catalase-peroxidase: IX88_04340.
Nicotinate D-ribonucleotide <=> Nicotinate. Nicotinate D-ribonucleotide + Diphosphate + ADP + Orthophosphate <=> Nicotinate + 5-Phospho-alpha-D-ribose 1-diphosphate + ATP + H2O + H+ (R01724, EC 6.3.4.21). Catalysed by nicotinate phosphoribosyltransferase: IX88_01720.
Nicotinate <=> Nicotinamide. Nicotinamide + H2O <=> Nicotinate + Ammonia (R01268, EC 3.5.1.19). Catalysed by nicotinamidase/pyrazinamidase: IX88_01895.
Nicotinate D-ribonucleotide <=> Deamino-NAD+. Deamino-NAD+ + H2O <=> AMP + Nicotinate D-ribonucleotide (R03004, EC 3.6.1.22, 3.6.1.9). Catalysed by NAD+ diphosphatase: IX88_07300; nucleoside triphosphate diphosphatase: IX88_05110.
Nicotinate D-ribonucleotide <=> Nicotinate D-ribonucleoside. Nicotinate D-ribonucleotide + H2O <=> Nicotinate D-ribonucleoside + Orthophosphate (R03346, EC 3.1.3.5). Catalysed by 5'-nucleotidase: IX88_10750; 5'/3'-nucleotidase: IX88_15360.
NAD+ <=> NADP+. ATP + NAD+ <=> ADP + NADP+ (R00104, EC 2.7.1.23). Catalysed by NAD+ kinase: ppnK (IX88_14410).
NAD+ <=> NADP+. NADPH + NAD+ <=> NADP+ + NADH (R00112, EC 1.6.1.1). Catalysed by NAD(P) transhydrogenase: IX88_14640.
NAD+ <=> Nicotinamide. NAD+ + Histone N6-acetyl-L-lysine + H2O <=> Nicotinamide + Histone-L-lysine + O-Acetyl-ADP-ribose + H+ (R10633, EC 2.3.1.286). Catalysed by NAD-dependent protein deacetylase/lipoamidase: IX88_09670.
NAD+ <=> Nicotinamide. NAD+ + Protein N6-acetyl-L-lysine + H2O <=> Nicotinamide + Protein lysine + O-Acetyl-ADP-ribose + H+ (R10634, EC 2.3.1.286). Catalysed by NAD-dependent protein deacetylase/lipoamidase: IX88_09670.
NAD+ <=> NADP+. NADPH + NAD+ + H+ <=> NADP+ + NADH + H+ (R13176, EC 7.1.1.1). Catalysed by proton-translocating NAD(P)+ transhydrogenase subunit alpha: IX88_05040, IX88_05045; proton-translocating NAD(P)+ transhydrogenase subunit beta: IX88_05050.
dGDP <=> dGMP. ATP + dGMP <=> ADP + dGDP (R02090, EC 2.7.4.8). Catalysed by guanylate kinase: IX88_00625.
dCDP <=> dCMP. ATP + dCMP <=> ADP + dCDP (R01665, EC 2.7.4.25). Catalysed by CMP/dCMP kinase: IX88_09875.
L-Alanine <=> D-Alanine (R00401, EC 5.1.1.1). Catalysed by alanine racemase: IX88_02790, IX88_13425.
(1R,6S)-1,6-Dihydroxycyclohexa-2,4-diene-1-carboxylate <=> Benzoate. Benzoate + NADPH + H+ + Oxygen <=> (1R,6S)-1,6-Dihydroxycyclohexa-2,4-diene-1-carboxylate + NADP+ (R05622, EC 1.14.12.10). Catalysed by benzoate/toluate 1,2-dioxygenase subunit alpha: IX88_08145; benzoate/toluate 1,2-dioxygenase subunit beta: IX88_08140; benzoate/toluate 1,2-dioxygenase reductase component: IX88_08135.
4-Guanidinobutanamide <=> 4-Guanidinobutanoate. 4-Guanidinobutanamide + H2O <=> 4-Guanidinobutanoate + Ammonia (R03180, EC 3.5.1.4). Catalysed by amidase: IX88_11500.
L-Arginine <=> D-Arginine (R00567, EC 5.1.1.10). Catalysed by amino-acid racemase: IX88_13550.
Indole <=> L-Tryptophan. L-Serine + Indole <=> L-Tryptophan + H2O (R00674, EC 4.2.1.20). Catalysed by tryptophan synthase alpha chain: IX88_17525; tryptophan synthase beta chain: IX88_10420, IX88_17550.
3-Dehydroshikimate <=> Shikimate. Shikimate + PQQ <=> 3-Dehydroshikimate + PQQH2 (R02415, EC 1.1.5.8). Catalysed by quinate dehydrogenase (quinone): IX88_11575.
Pyridoxal phosphate <=> Pyridoxamine phosphate. Pyridoxamine phosphate + H2O + Oxygen <=> Pyridoxal phosphate + Ammonia + Hydrogen peroxide (R00277, EC 1.4.3.5). Catalysed by pyridoxamine 5'-phosphate oxidase: IX88_01375.
D-Glucono-1,5-lactone <=> D-Glucose. D-Glucose + Ubiquinone <=> D-Glucono-1,5-lactone + Ubiquinol (R06620, EC 1.1.5.2). Catalysed by quinoprotein glucose dehydrogenase: IX88_11290, IX88_11955, IX88_17425.
D-Gluconic acid <=> 6-Phospho-D-gluconate. ATP + D-Gluconic acid <=> ADP + 6-Phospho-D-gluconate (R01737, EC 2.7.1.12). Catalysed by gluconokinase: IX88_04740.
O-Phospho-L-serine <=> L-Cysteine. O-Phospho-L-serine + Hydrogen sulfide <=> L-Cysteine + Orthophosphate (R07274, EC 2.5.1.47). Catalysed by cysteine synthase: IX88_03185.
Thiamine <=> 5-(2-Hydroxyethyl)-4-methylthiazole + 4-Amino-5-hydroxymethyl-2-methylpyrimidine. Thiamine + H2O <=> 4-Amino-5-hydroxymethyl-2-methylpyrimidine + 5-(2-Hydroxyethyl)-4-methylthiazole + H+ (R02133, EC 3.5.99.2). Catalysed by thiaminase (transcriptional activator TenA): IX88_01230.
4-Amino-5-aminomethyl-2-methylpyrimidine <=> 4-Amino-5-hydroxymethyl-2-methylpyrimidine. 4-Amino-5-aminomethyl-2-methylpyrimidine + H2O <=> 4-Amino-5-hydroxymethyl-2-methylpyrimidine + Ammonia (R09993, EC 3.5.99.2). Catalysed by thiaminase (transcriptional activator TenA): IX88_01230.
Thymine <=> Thymidine. Thymidine + Orthophosphate <=> Thymine + 2-Deoxy-D-ribose 1-phosphate (R01570, EC 2.4.2.2). Catalysed by purine/pyrimidine-nucleoside phosphorylase: IX88_03910.
dTTP <=> dTMP. dTTP + H2O <=> dTMP + Diphosphate (R11323, EC 3.6.1.9, 3.6.1.-). Catalysed by nucleoside triphosphate diphosphatase: IX88_05110; nucleoside triphosphate pyrophosphatase: IX88_17065.
Thymidine <=> dTMP. dTMP + H2O <=> Thymidine + Orthophosphate (R01569, EC 3.1.3.5). Catalysed by 5'-nucleotidase: IX88_10750; 5'/3'-nucleotidase: IX88_15360.
7,8-Diaminononanoate <=> 8-Amino-7-(carboxyamino)nonanoate. 7,8-Diaminononanoate + CO2 <=> 8-Amino-7-(carboxyamino)nonanoate (R12933, EC 6.3.3.3). Catalysed by dethiobiotin synthetase: IX88_06035.
3-Hydroxypimeloyl-CoA <=> 3-Oxopimeloyl-CoA. 3-Hydroxypimeloyl-CoA + NAD+ <=> 3-Oxopimeloyl-CoA + NADH + H+ (R05305, EC 1.1.1.35). Catalysed by 3-hydroxyacyl-CoA dehydrogenase / enoyl-CoA hydratase / 3-hydroxybutyryl-CoA epimerase: IX88_17450; 3-hydroxyacyl-CoA dehydrogenase / enoyl-CoA hydratase / 3-hydroxybutyryl-CoA epimerase / enoyl-CoA isomerase: fadB.
3-Oxopimeloyl-CoA <=> Glutaryl-CoA. 3-Oxopimeloyl-CoA + CoA <=> Glutaryl-CoA + Acetyl-CoA (R05586, EC 2.3.1.16). Catalysed by acetyl-CoA acyltransferase: fadA.
Biotin <=> Biotinyl-5'-AMP. ATP + Biotin <=> Diphosphate + Biotinyl-5'-AMP (R01074, EC 6.3.4.15). Catalysed by BirA family transcriptional regulator, biotin operon repressor / biotin---[acetyl-CoA-carboxylase] ligase: IX88_05965.
Biotinyl-5'-AMP <=> Holo-[carboxylase]. Biotinyl-5'-AMP + Apo-[carboxylase] <=> AMP + Holo-[carboxylase] (R05145, EC 6.3.4.15). Catalysed by BirA family transcriptional regulator, biotin operon repressor / biotin---[acetyl-CoA-carboxylase] ligase: IX88_05965.
(S)-Allantoin <=> (R)(-)-Allantoin (R03925, EC 5.1.99.3). Catalysed by allantoin racemase: IX88_09185.
(S)-Ureidoglycolate <=> Urea. (S)-Ureidoglycolate <=> Glyoxylate + Urea (R00776, EC 4.3.2.3). Catalysed by ureidoglycolate lyase: IX88_01570.
Urea <=> HCO3-. Urea + 2 H2O <=> HCO3- + 2 Ammonia (R13420, EC 3.5.1.5). Catalysed by urease subunit alpha: ureC (IX88_07090); urease subunit beta: IX88_07085; urease subunit gamma: ureA (IX88_07080).
HCO3- <=> CO2. HCO3- + H+ <=> CO2 + H2O (R10092, EC 4.2.1.1). Catalysed by carbonic anhydrase: IX88_00900, IX88_06935.
Tetrahydrobiopterin <=> 7,8-Dihydrobiopterin. Tetrahydrobiopterin + NADP+ <=> 7,8-Dihydrobiopterin + NADPH + H+ (R11765, EC 1.5.1.3). Catalysed by dihydrofolate reductase: IX88_04585.
O-Acetyl-L-serine <=> S-Sulfo-L-cysteine. O-Acetyl-L-serine + Thiosulfate <=> S-Sulfo-L-cysteine + Acetate (R03132, EC 2.5.1.144). Catalysed by S-sulfo-L-cysteine synthase (O-acetyl-L-serine-dependent): IX88_05085.
Tyramine <=> 4-Hydroxyphenylacetaldehyde. Tyramine + H2O + Oxygen <=> 4-Hydroxyphenylacetaldehyde + Ammonia + Hydrogen peroxide (R02382, EC 1.4.3.21). Catalysed by primary-amine oxidase: tynA.
L-2,4-Diaminobutanoate <=> 1,3-Diaminopropane. L-2,4-Diaminobutanoate <=> 1,3-Diaminopropane + CO2 (R07650, EC 4.1.1.86). Catalysed by L-2,4-diaminobutyrate decarboxylase: IX88_15460.
1,3-Diaminopropane <=> 3-Aminopropanal. 1,3-Diaminopropane + Oxygen + H2O <=> 3-Aminopropanal + Ammonia + Hydrogen peroxide (R03139, EC 1.4.3.21). Catalysed by primary-amine oxidase: tynA.
Galactosylceramide <=> Sulfatide. Sulfatide + H2O <=> Galactosylceramide + Sulfate (R04856, EC 3.1.6.1). Catalysed by arylsulfatase: IX88_06905.
Reduced FMN <=> FMN. Reduced FMN + NADP+ <=> FMN + NADPH + H+ (R05706, EC 1.5.1.38). Catalysed by FMN reductase: IX88_01305.
S-(Hydroxymethyl)glutathione <=> S-Formylglutathione. S-(Hydroxymethyl)glutathione + NAD+ <=> S-Formylglutathione + NADH + H+ (R06983, EC 1.1.1.284). Catalysed by S-(hydroxymethyl)glutathione dehydrogenase / alcohol dehydrogenase: IX88_10825.
S-Formylglutathione <=> Formate. S-Formylglutathione + H2O <=> Formate + Glutathione (R00527, EC 3.1.2.12). Catalysed by S-formylglutathione hydrolase: IX88_05465.
Molybdoenzyme molybdenum cofactor <=> Guanylyl molybdenum cofactor. Molybdoenzyme molybdenum cofactor + GTP <=> Guanylyl molybdenum cofactor + Diphosphate (R11581, EC 2.7.7.77). Catalysed by molybdenum cofactor guanylyltransferase: IX88_12235.
Dopamine <=> 3,4-Dihydroxyphenylacetaldehyde. Dopamine + H2O + Oxygen <=> 3,4-Dihydroxyphenylacetaldehyde + Ammonia + Hydrogen peroxide (R04300, EC 1.4.3.21). Catalysed by primary-amine oxidase: tynA.
5-Oxoproline <=> L-Glutamate. ATP + 5-Oxoproline + 2 H2O <=> ADP + Orthophosphate + L-Glutamate (R00251, EC 3.5.2.9). Catalysed by 5-oxoprolinase (ATP-hydrolysing) subunit A: IX88_08505.
Propanoate <=> Propanoyl-CoA. ATP + Propanoate + CoA <=> AMP + Diphosphate + Propanoyl-CoA (R00925, EC 6.2.1.1). Catalysed by acetyl-CoA synthetase: IX88_01325, IX88_02825, IX88_13275.
Propanoate <=> Propanoyl phosphate. ATP + Propanoate <=> ADP + Propanoyl phosphate (R01353, EC 2.7.2.1). Catalysed by acetate kinase: IX88_04715.
myo-Inositol 4-phosphate <=> myo-Inositol. myo-Inositol 4-phosphate + H2O <=> myo-Inositol + Orthophosphate (R01186, EC 3.1.3.25). Catalysed by myo-inositol-1(or 4)-monophosphatase: IX88_00295.
